EMBL GEMs Arcobacter cryaerophilus L406: Amino Acid Metabolism
Organism: Arcobacter cryaerophilus L406
3 reactions and 3 genes.
The model file names no subsystems; reactions are grouped by the subsystem or pathway that their identifiers have in BiGG, VMH, KEGG or MetaCyc, so a group may be only a fragment of its pathway.

1. Carboxyspermidine dehydrogenase (CSPMDDH), EC 1.5.1.43
   L-Aspartate 4-semialdehyde + H+ + NADPH + Putrescine -> H2O + NADP+ + Carboxyspermidine  (cytosol)
   Genes: WP_066220404.1

2. Carboxynorspermidine decarboxylase (CSPMDDC), EC 4.1.1.96
   H+ + Carboxyspermidine -> CO2 + Spermidine  (cytosol)
   Genes: WP_066220408.1

3. Ornithine transacetylase (ORNTAC), EC 2.3.1.35
   N2-Acetyl-L-ornithine + L-Glutamate <-> N-Acetyl-L-glutamate + Ornithine  (cytosol)
   Genes: WP_066218591.1